One subsystem of Path2Models BMID000000140629, a genome-scale metabolic model of Nitrosomonas sp. (strain Is79A3): 5 reactions and 5 genes.
The model assigns no subsystems; reactions are grouped by the KEGG pathway of their KEGG reaction, so a group may be only a fragment of its pathway. Arrows are two-way because the pipeline did not curate directions.

reaction | equation | compartment | EC | gene rule | PMID
Acetyl-CoA:acetyl-CoA C-acetyltransferase | CoA + acetoacetyl-CoA(4-) ⇌ 2 acetyl-CoA(4-) | intracellular | 2.3.1.16, 2.3.1.9 | Nit79A3_0365 | -
acetaldehyde:NAD+ oxidoreductase (CoA-acetylating) | H(+) + NADH(2-) + acetyl-CoA(4-) ⇌ CoA + acetaldehyde + NAD(+) | intracellular | 1.2.1.10 | MetaCyc_GH7H_1758_MONOMER | -
Protocatechuate:oxygen 3,4-oxidoreductase (decyclizing) | 2 H(+) + 3-carboxy-cis,cis-muconate(3-) ⇌ 3,4-dihydroxybenzoate + dioxygen | intracellular | 1.13.11.3 | Nit79A3_3339 | -
(S)-3-Hydroxybutanoyl-CoA:NADP+ oxidoreductase | H(+) + acetoacetyl-CoA(4-) + NADPH ⇌ (S)-3-hydroxybutanoyl-CoA(4-) + NADP(+) | intracellular | 1.1.1.157, 1.1.1.35 | Nit79A3_2981 | -
R03966 | (3E)-2-oxohex-3-enedioate ⇌ (3E)-2-oxohex-3-enedioate | intracellular | 5.3.2.-, 5.3.2.6 | Nit79A3_2153 | -

Genes: Nit79A3_0365, Nit79A3_3339, Nit79A3_2153, Nit79A3_2981, MetaCyc_GH7H_1758_MONOMER

Subsystem: Benzoate degradation